Nucleotide salvage pathway in Methyloversatilis universalis Fam50001
Subsystem of AGORA2 Methyloversatilis universalis Fam50001, a genome-scale metabolic model of Methyloversatilis universalis Fam50001, version 2.01. It holds 4 reactions and 3 genes.
Reactions are grouped by the subsystem they have in other AGORA2 strains.

1. Adenine Phosphoribosyltransferase, EC 2.4.2.7, 2.4.2.8
   Adenine + 5-Phospho-alpha-D-ribose 1-diphosphate -> AMP + Diphosphate  (cytoplasm)
   Genes: g.216519.CDS.1372

2. Guanine Phosphoribosyltransferase, EC 2.4.2.22, 2.4.2.7, 2.4.2.8
   Guanine + 5-Phospho-alpha-D-ribose 1-diphosphate -> GMP + Diphosphate  (cytoplasm)
   Genes: g.216519.CDS.81

3. Hypoxanthine Phosphoribosyltransferase (Hypoxanthine), EC 2.4.2.8
   Hypoxanthine + 5-Phospho-alpha-D-ribose 1-diphosphate -> IMP + Diphosphate  (cytoplasm)
   Genes: g.216519.CDS.81

4. uracil phosphoribosyltransferase, EC 2.4.2.9
   5-Phospho-alpha-D-ribose 1-diphosphate + uracil -> Diphosphate + UMP  (cytoplasm)
   Genes: g.216519.CDS.3393 and g.216519.CDS.3393